Drug metabolism in Enterococcus faecalis TX0630
Subsystem of AGORA2 Enterococcus faecalis TX0630, a genome-scale metabolic model of Enterococcus faecalis TX0630, version 2.01. It holds 6 reactions and 7 genes.

1. Alkaline Phosphatase (Fostamatinib) (ALKP_R788)
   O2 + R788 (Fostamatinib) => Carbon dioxide + proton + hydrogenphosphate + R406  (cytosol)
   Genes: 749508.3.1748.peg

2. Chloramphenicol Microbiota nitroreduction (CAP_NR)
   Chloramphenicol + proton + Nicotinamide adenine dinucleotide phosphate - reduced <=> Water + Nicotinamide adenine dinucleotide phosphate + Nitrosochloramphenicol  (cytosol)
   Genes: 749508.3.3183.peg

3. Clonazepam Microbiota nitroreduction (CZP_NR)
   Clonazepam + 3 proton + 3 Nicotinamide adenine dinucleotide phosphate - reduced <=> 7-Aminoclonazepam + 2 Water + 3 Nicotinamide adenine dinucleotide phosphate  (cytosol)
   Genes: 749508.3.3183.peg

4. Cytidine Deaminase (Gemcitabine) (DFDCYTDD)
   Gemcitabine + Water + proton => 2,2-Difluorodeoxyuridine + Ammonium  (cytosol)
   Genes: 749508.3.384.peg

5. Cytosine Deaminase (5-Fluorocytosine) (FCSND)
   5-Fluorocytosine + Water + proton => 5-Fluorouracil + Ammonium  (cytosol)
   Genes: 749508.3.2814.peg or 749508.3.2815.peg or 749508.3.3194.peg or 749508.3.3206.peg

6. Nitrazepam Microbiota nitroreduction (NZP_NR)
   3 proton + 3 Nicotinamide adenine dinucleotide phosphate - reduced + Nitrazepam, Benzalin, Neozepam <=> 7-Amino Nitrozepam + 2 Water + 3 Nicotinamide adenine dinucleotide phosphate  (cytosol)
   Genes: 749508.3.3183.peg